Cardiolipin Biosynthesis CL(18:4(6Z,9Z,12Z,15Z)/20:5(5Z,8Z,11Z,14Z,17Z)/22:5(7Z,10Z,13Z,16Z,19Z)/18:0) (SMP0220415)

Organism: Homo sapiens
Category: Metabolite Pathway / Metabolic

Description:
Cardiolipin (CL) is an important component of the inner mitochondrial membrane where it constitutes about 20% of the total lipid composition. It is essential for the optimal function of numerous enzymes that are involved in mitochondrial energy metabolism (Wikipedia). Cardiolipin biosynthesis occurs mainly in the mitochondria, but there also exists an alternative synthesis route for CDP-diacylglycerol that takes place in the endoplasmic reticulum. This second route may supplement this pathway. All membrane-localized enzymes are coloured dark green in the image. First, dihydroxyacetone phosphate (or glycerone phosphate) from glycolysis is used by the cytosolic enzyme glycerol-3-phosphate dehydrogenase [NAD(+)] to synthesize sn-glycerol 3-phosphate. Second, the mitochondrial outer membrane enzyme glycerol-3-phosphate acyltransferase esterifies an acyl-group to the sn-1 position of sn-glycerol 3-phosphate to form 1-acyl-sn-glycerol 3-phosphate (lysophosphatidic acid or LPA). Third, the enzyme 1-acyl-sn-glycerol-3-phosphate acyltransferase converts LPA into phosphatidic acid (PA or 1,2-diacyl-sn-glycerol 3-phosphate) by esterifying an acyl-group to the sn-2 position of the glycerol backbone. PA is then transferred to the inner mitochondrial membrane to continue cardiolipin synthesis. Fourth, magnesium-dependent phosphatidate cytidylyltransferase catalyzes the conversion of PA into CDP-diacylglycerol. Fifth, CDP-diacylglycerol--glycerol-3-phosphate 3-phosphatidyltransferase synthesizes phosphatidylglycerophosphate (PGP). Sixth, phosphatidylglycerophosphatase and protein-tyrosine phosphatase dephosphorylates PGP to form phosphatidylglycerol (PG). Last, cardiolipin synthase catalyzes the synthesis of cardiolipin by transferring a phosphatidyl group from a second CDP-diacylglycerol to PG. It requires a divalent metal cation cofactor.

Proteins:
Glycerol-3-phosphate dehydrogenase [NAD(+)], cytoplasmic (GPD1, P21695); 1-Acyl-sn-glycerol-3-phosphate acyltransferase epsilon (AGPAT5, Q9NUQ2); Phosphatidate cytidylyltransferase 2 (CDS2, O95674); CDP-diacylglycerol--glycerol-3-phosphate 3-phosphatidyltransferase, mitochondrial (PGS1, Q32NB8); Phosphatidylglycerophosphatase and protein-tyrosine phosphatase 1 (PTPMT1, Q8WUK0); Cardiolipin synthase (CRLS1, Q9UJA2); Glycerol-3-phosphate acyltransferase

Genes in the diagram:
GPAM

Metabolites:
CDP-DG(22:5(7Z,10Z,13Z,16Z,19Z)/18:0); Coenzyme A; Cytidine monophosphate; Cytidine triphosphate; Dihydroxyacetone phosphate; Eicosapentaenoyl-CoA; Glycerol 3-phosphate; Hydrogen Ion; LysoPA(18:4(6Z,9Z,12Z,15Z)/0:0); NAD; NADH; PA(18:4(6Z,9Z,12Z,15Z)/20:5(5Z,8Z,11Z,14Z,17Z)); PG(16:0/16:0); Phosphate; Pyrophosphate; Stearidonoyl-CoA; Water

Reactions among these elements:
1. Dihydroxyacetone phosphate + NADH => Glycerol 3-phosphate + NAD; enzyme: Glycerol-3-phosphate dehydrogenase [NAD(+)], cytoplasmic (GPD1)
2. Stearidonoyl-CoA + Glycerol 3-phosphate => Coenzyme A + LysoPA(18:4(6Z,9Z,12Z,15Z)/0:0); enzyme: Glycerol-3-phosphate acyltransferase (GPAM)
3. LysoPA(18:4(6Z,9Z,12Z,15Z)/0:0) + Eicosapentaenoyl-CoA => Coenzyme A + PA(18:4(6Z,9Z,12Z,15Z)/20:5(5Z,8Z,11Z,14Z,17Z)); enzyme: 1-Acyl-sn-glycerol-3-phosphate acyltransferase epsilon

References:
PMID 16678169, PMID 21173190, PMID 22409430, PMID 16460752, PMID 24549054, PMID 7772607, PMID 14702039, PMID 17974005